pl1_transposed_filled_constrained (YahyaFarooqi/AntiGEM): Glycolysis / Gluconeogenesis
Organism: Bacillus subtilis subsp. subtilis str. 168
10 reactions and 14 genes.
The model file names no subsystems; reactions are grouped by the subsystem or pathway that their identifiers have in BiGG, VMH, KEGG or MetaCyc, so a group may be only a fragment of its pathway.

- D-Glycerate 2-phosphate ⇌ H2O + Phosphoenolpyruvate in the cytosol. Enolase (EC 4.2.1.11), encoded by eno [BSU33900].
- ADP + H+ + Phosphoenolpyruvate → ATP + Pyruvate in the cytosol. Pyruvate kinase (EC 2.7.1.40), encoded by pyk [BSU29180].
- CoA + NAD+ + Pyruvate → Acetyl-CoA + CO2 + NADH in the cytosol. Pyruvate dehydrogenase (EC 1.8.1.4, 1.2.1.51, 1.2.4.1, 2.3.1.12), encoded by pdhA [BSU14580] and pdhB [BSU14590] and pdhC [BSU14600] and pdhD [BSU14610].
- D-Glucose 6-phosphate ⇌ D-Fructose 6-phosphate in the cytosol. Glucose-6-phosphate isomerase (EC 5.3.1.9), encoded by pgi [BSU31350].
- ATP + D-Fructose 6-phosphate → ADP + D-Fructose 1,6-bisphosphate + H+ in the cytosol. Phosphofructokinase (EC 2.7.1.11), encoded by pfkA [BSU29190].
- D-Fructose 1,6-bisphosphate ⇌ Dihydroxyacetone phosphate + Glyceraldehyde 3-phosphate in the cytosol. Fructose-bisphosphate aldolase (EC 4.1.2.13), encoded by iolJ [BSU39670] or fbaA [BSU37120].
- Dihydroxyacetone phosphate ⇌ Glyceraldehyde 3-phosphate in the cytosol. Triose-phosphate isomerase (EC 5.3.1.1), encoded by tpiA [BSU33920].
- Glyceraldehyde 3-phosphate + NAD+ + Phosphate → 3-Phospho-D-glyceroyl phosphate + H+ + NADH in the cytosol. Glyceraldehyde-3-phosphate dehydrogenase (EC 1.2.1.12, 1.2.1.59), encoded by gapA [BSU33940].
- 3-Phospho-D-glycerate + ATP ⇌ 3-Phospho-D-glyceroyl phosphate + ADP in the cytosol. Phosphoglycerate kinase (EC 2.7.2.3), encoded by pgk [BSU33930].
- D-Glycerate 2-phosphate ⇌ 3-Phospho-D-glycerate in the cytosol. Phosphoglycerate mutase (EC 5.4.2.1, 5.4.2.11, 5.4.2.12), encoded by pgm [BSU33910].